Pathway: Sulfur cycle - Ralstonia mannitolilytica
KEGG pathway rmn01320
Organism: Ralstonia mannitolilytica (Prokaryotes > Bacteria > Betaproteobacteria > Ralstonia)
Derived from the reference map by orthology, which does not show that the pathway is active here.
Only part of this genome's gene assignments is listed here.
Class: Pathway map

Reactions:
Sulfate => Adenylyl sulfate. ATP + Sulfate <=> Diphosphate + Adenylyl sulfate (R00529, EC 2.7.7.4). Catalysed by sulfate adenylyltransferase subunit 1: TK49_15390; sulfate adenylyltransferase subunit 2: TK49_15395.
3'-Phosphoadenylyl sulfate => Sulfite. Thioredoxin + 3'-Phosphoadenylyl sulfate <=> Thioredoxin disulfide + Sulfite + Adenosine 3',5'-bisphosphate (R02021, EC 1.8.4.8). Catalysed by phosphoadenosine phosphosulfate reductase: TK49_15400.
Sulfite => Hydrogen sulfide. Hydrogen sulfide + 3 NADP+ + 3 H2O <=> Sulfite + 3 NADPH + 3 H+ (R00858, EC 1.8.1.2). Catalysed by sulfite reductase (NADPH) hemoprotein beta-component: TK49_15410.
Thiosulfate => Tetrathionate. 2 Thiosulfate + 2 Ferricytochrome c <=> Tetrathionate + 2 Ferrocytochrome c (R00029, EC 1.8.2.2). Catalysed by thiosulfate dehydrogenase: TK49_05255.
Thiosulfate => Sulfate. Thiosulfate + 5 H2O + 8 Ferricytochrome c <=> 2 Sulfate + 8 Ferrocytochrome c + 10 H+ (R10151). Catalysed by L-cysteine S-thiosulfotransferase: TK49_02095; L-cysteine S-thiosulfotransferase: TK49_02090; S-sulfosulfanyl-L-cysteine sulfohydrolase: TK49_02080; sulfur-oxidizing protein SoxY: TK49_02110.
Hydrogen sulfide => Sulfur. Hydrogen sulfide + 2 Ferricytochrome c <=> Sulfur + 2 Ferrocytochrome c + 2 H+ (R09499, EC 1.8.2.3). Catalysed by sulfide dehydrogenase [flavocytochrome c] flavoprotein chain: TK49_02125.

Modules complete in this genome:
Sulfur oxidation, SOX system, thiosulfate => sulfate (M00595)
